Folate metabolism in Homo sapiens
Subsystem of blankName (saracardoso/Metabolic_Models), a genome-scale metabolic model of Homo sapiens. It holds 62 reactions and 18 genes.

reaction | equation | compartment | EC | gene rule | PMID
MAR03925 | dihydrobiopterin + H+ + NADH <=> NAD+ + tetrahydrobiopterin | cytosol | 1.5.1.34 | QDPR | 7317032
MAR04654 | folate + NADH <=> dihydrofolate + NAD+ | cytosol | 1.5.1.3 | DHFR2 or DHFR | 15153070, 1631094, 6882460
MAR04332 | dihydrofolate + H+ + NADH <=> NAD+ + THF | cytosol | 1.5.1.3 | DHFR2 or DHFR | 15153070, 1631094, 6882460
MAR03972 | formaldehyde + THF => 5,10-methylene-THF + H2O | cytosol | - | - | - Closed in the default model.
MAR04442 | 5,10-methenyl-THF + NADPH <=> 5,10-methylene-THF + NADP+ | cytosol | 1.5.1.5 | MTHFD1 | 12937168, 14597174, 15033905, 16171773, 23838, 3053686, 8218174
MAR04446 | 5,10-methylene-THF + 2 H+ + NADPH => 5-methyl-THF + NADP+ | cytosol | 1.5.1.20 | MTHFR | 7920641
MAR04448 | 5,10-methylene-THF + 2 H+ + NADH => 5-methyl-THF + NAD+ | cytosol | 1.5.1.20 | MTHFR | 1119805, 2383427
MAR08144 | 5,10-methenyl-THF + NADH <=> 5,10-methylene-THF + NAD+ | cytosol | 1.5.1.5 | MTHFD1 | -
MAR04333 | dihydrofolate + H+ + NADPH <=> NADP+ + THF | cytosol | 1.5.1.3 | DHFR2 or DHFR | 15153070, 16171773, 1631094, 6882460, 962851
MAR04338 | ATP + formate + THF => 10-formyl-THF + ADP + Pi | cytosol | 3.5.4.9, 6.3.4.3 | MTHFD1 | 12024029, 16171773, 3053686
MAR04336 | 10-formyl-THF + H2O + NADP+ => CO2 + H+ + NADPH + THF | cytosol | 1.5.1.6 | ALDH1L2 or ALDH1L1 | 10204077, 12065246, 2733692, 3196754 Closed in the default model.
MAR08108 | 4 ATP + 4 glutamate + THF => 4 ADP + 4 H+ + pentaglutamyl-folate(THF) + 4 Pi | cytosol | 6.3.2.17 | FPGS | -
MAR08109 | ATP + glutamate + pentaglutamyl-folate(THF) => ADP + H+ + hexaglutamyl-folate(THF) + Pi | cytosol | 6.3.2.17 | FPGS | -
MAR08110 | ATP + glutamate + hexaglutamyl-folate(THF) => ADP + H+ + heptaglutamyl-folate(THF) + Pi | cytosol | 6.3.2.17 | FPGS | -
MAR04503 | 10-formyl-THF + H+ <=> 5,10-methenyl-THF + H2O | cytosol | 3.5.4.9 | MTHFD1 | 12937168, 16171773, 3053686
MAR03929 | 5,10-methenyl-THF + NH3 => 5-formiminotetrahydrofolate + H+ | cytosol | 4.3.1.4 | FTCD | 10673422, 10773664, 14697341, 15272307, 7050870 Closed in the default model.
MAR07908 | 10-formyl-THF + 4 ATP + 4 glutamate => 10-formyl-THF-glu(5) + 4 ADP + 4 H+ + 4 Pi | cytosol | 6.3.2.17 | FPGS | -
MAR07910 | 10-formyl-THF-glu(5) + ATP + glutamate => 10-formyl-THF-glu(6) + ADP + H+ + Pi | cytosol | 6.3.2.17 | FPGS | -
MAR07912 | 10-formyl-THF-glu(6) + ATP + glutamate => 10-formyl-THF-glu(7) + ADP + H+ + Pi | cytosol | 6.3.2.17 | FPGS | -
MAR04655 | folate + NADPH <=> dihydrofolate + NADP+ | cytosol | 1.5.1.3 | DHFR2 or DHFR | 15153070, 16171773, 1631094, 4396284, 6882460, 962851
MAR08105 | 4 ATP + dihydrofolate + 4 glutamate => 4 ADP + 4 H+ + pentaglutamyl-folate(DHF) + 4 Pi | cytosol | 6.3.2.17 | FPGS | -
MAR08106 | ATP + glutamate + pentaglutamyl-folate(DHF) => ADP + H+ + hexaglutamyl-folate(DHF) + Pi | cytosol | 6.3.2.17 | FPGS | -
MAR08107 | ATP + glutamate + hexaglutamyl-folate(DHF) => ADP + H+ + heptaglutamyl-folate(DHF) + Pi | cytosol | 6.3.2.17 | FPGS | -
MAR04656 | folate + NADPH => dihydrofolate + NADP+ | mitochondria | 1.5.1.3 | DHFR2 or DHFR | 15153070, 16171773, 1631094, 4396284, 6882460, 962851
MAR04335 | dihydrofolate + H+ + NADPH <=> NADP+ + THF | mitochondria | 1.5.1.3 | DHFR2 or DHFR | 15153070, 16171773, 1631094, 6882460, 962851
MAR03923 | glycine + NAD+ + THF => 5,10-methylene-THF + CO2 + H+ + NADH + NH3 | mitochondria | 1.8.1.4, 2.1.2.10 | DLD and GCSH and AMT and GLDC | 7916605
MAR04340 | ATP + formate + THF => 10-formyl-THF + ADP + Pi | mitochondria | 3.5.4.9, 6.3.4.3 | MTHFD2 or MTHFD1L or MTHFD2L | 12024029, 16171773, 3053686
MAR04505 | 10-formyl-THF + H+ => 5,10-methenyl-THF + H2O | mitochondria | 3.5.4.9 | MTHFD2 or MTHFD1L or MTHFD2L | 12937168, 16171773, 3053686 Closed in the default model.
MAR04440 | 5,10-methenyl-THF + NADH => 5,10-methylene-THF + NAD+ | mitochondria | 1.5.1.15 | MTHFD2 or MTHFD2L | 12024029, 1392622, 16171773, 3258307, 8218174 Closed in the default model.
MAR04444 | 5,10-methenyl-THF + NADPH => 5,10-methylene-THF + NADP+ | mitochondria | 1.5.1.5 | MTHFD2 or MTHFD1 or MTHFD1L | 12937168, 14597174, 15033905, 16171773, 23838, 3053686, 8218174 Closed in the default model.
MAR04665 | 5,10-methenyl-THF + H2O => 5-formyl-THF + H+ | mitochondria | 2.1.2.10 | DLD and GCSH and AMT and GLDC | 7916605
MAR04666 | 5-formyl-THF + ATP => 5,10-methenyl-THF + ADP + Pi | mitochondria | 6.3.3.2 | MTHFS | 12207015, 12764149, 8522195
MAR07909 | 10-formyl-THF + 4 ATP + 4 glutamate => 10-formyl-THF-glu(5) + 4 ADP + 4 H+ + 4 Pi | mitochondria | 6.3.2.17 | FPGS | -
MAR07911 | 10-formyl-THF-glu(5) + ATP + glutamate => 10-formyl-THF-glu(6) + ADP + H+ + Pi | mitochondria | 6.3.2.17 | FPGS | -
MAR07913 | 10-formyl-THF-glu(6) + ATP + glutamate => 10-formyl-THF-glu(7) + ADP + H+ + Pi | mitochondria | 6.3.2.17 | FPGS | -
MAR08115 | 4 ATP + 4 glutamate + THF => 4 ADP + 4 H+ + pentaglutamyl-folate(THF) + 4 Pi | mitochondria | 6.3.2.17 | FPGS | -
MAR08116 | ATP + glutamate + pentaglutamyl-folate(THF) => ADP + H+ + hexaglutamyl-folate(THF) + Pi | mitochondria | 6.3.2.17 | FPGS | -
MAR08117 | ATP + glutamate + hexaglutamyl-folate(THF) => ADP + H+ + heptaglutamyl-folate(THF) + Pi | mitochondria | 6.3.2.17 | FPGS | -
MAR08112 | 4 ATP + dihydrofolate + 4 glutamate => 4 ADP + 4 H+ + pentaglutamyl-folate(DHF) + 4 Pi | mitochondria | 6.3.2.17 | FPGS | -
MAR08113 | ATP + glutamate + pentaglutamyl-folate(DHF) => ADP + H+ + hexaglutamyl-folate(DHF) + Pi | mitochondria | 6.3.2.17 | FPGS | -
MAR08114 | ATP + glutamate + hexaglutamyl-folate(DHF) => ADP + H+ + heptaglutamyl-folate(DHF) + Pi | mitochondria | 6.3.2.17 | FPGS | -
MAR09726 | 5-formyl-THF + glutamate => H+ + THF + N-formyl-L-glutamate | cytosol | 2.1.2.5 | FTCD | - Closed in the default model.
MAR07922 | 10-formyl-THF-glu(7) + H2O => 10-formyl-THF-glu(6) + glutamate | extracellular | 3.4.19.9 | GGH | -
MAR07921 | 10-formyl-THF-glu(6) + H2O => 10-formyl-THF-glu(5) + glutamate | extracellular | 3.4.19.9 | GGH | -
MAR07920 | 10-formyl-THF-glu(5) + 4 H2O => 10-formyl-THF + 4 glutamate | extracellular | 3.4.19.9 | GGH | -
MAR07925 | 10-formyl-THF-glu(7) + H2O => 10-formyl-THF-glu(6) + glutamate | lysosome | 3.4.19.9 | GGH | -
MAR07919 | 10-formyl-THF-glu(6) + H2O => 10-formyl-THF-glu(5) + glutamate | lysosome | 3.4.19.9 | GGH | -
MAR07916 | 10-formyl-THF-glu(5) + 4 H2O => 10-formyl-THF + 4 glutamate | lysosome | 3.4.19.9 | GGH | -
MAR08139 | H2O + heptaglutamyl-folate(DHF) => glutamate + hexaglutamyl-folate(DHF) | extracellular | 3.4.19.9 | GGH | -
MAR08135 | H2O + hexaglutamyl-folate(DHF) => glutamate + pentaglutamyl-folate(DHF) | extracellular | 3.4.19.9 | GGH | -
MAR08129 | 4 H2O + pentaglutamyl-folate(DHF) => dihydrofolate + 4 glutamate | extracellular | 3.4.19.9 | GGH | -
MAR08140 | H2O + heptaglutamyl-folate(DHF) => glutamate + hexaglutamyl-folate(DHF) | lysosome | 3.4.19.9 | GGH | -
MAR08136 | H2O + hexaglutamyl-folate(DHF) => glutamate + pentaglutamyl-folate(DHF) | lysosome | 3.4.19.9 | GGH | -
MAR08130 | 4 H2O + pentaglutamyl-folate(DHF) => dihydrofolate + 4 glutamate | lysosome | 3.4.19.9 | GGH | -
MAR08141 | H2O + heptaglutamyl-folate(THF) => glutamate + hexaglutamyl-folate(THF) | extracellular | 3.4.19.9 | GGH | -
MAR08137 | H2O + hexaglutamyl-folate(THF) => glutamate + pentaglutamyl-folate(THF) | extracellular | 3.4.19.9 | GGH | -
MAR08132 | 4 H2O + pentaglutamyl-folate(THF) => 4 glutamate + THF | extracellular | 3.4.19.9 | GGH | -
MAR08142 | H2O + heptaglutamyl-folate(THF) => glutamate + hexaglutamyl-folate(THF) | lysosome | 3.4.19.9 | GGH | -
MAR08138 | H2O + hexaglutamyl-folate(THF) => glutamate + pentaglutamyl-folate(THF) | lysosome | 3.4.19.9 | GGH | -
MAR08133 | 4 H2O + pentaglutamyl-folate(THF) => 4 glutamate + THF | lysosome | 3.4.19.9 | GGH | -
MAR08143 | 5-formyl-THF + ATP => 5,10-methenyl-THF + ADP + Pi | cytosol | 6.3.3.2 | MTHFS | -
MAR08758 | formate + NAD+ => CO2 + NADH | cytosol | 1.5.1.6 | ALDH1L2 or ALDH1L1 | - Closed in the default model.